Vitamin B12 metabolism in Salmonella enterica subsp enterica serovar Enteritidis str 13 1
Subsystem of AGORA2 Salmonella enterica subsp enterica serovar Enteritidis str 13 1, a genome-scale metabolic model of Salmonella enterica subsp enterica serovar Enteritidis str 13 1, version 2.01. It holds 36 reactions and 30 genes.

1. Cobinamide adenyltransferase, EC 2.5.1.17
   ATP + Cobinamide + H+ <-> Adenosyl cobinamide + triphosphate(5-)  (cytosol)
   Genes: SEE13_RS35650

2. Adenosyl cobinamide kinase, EC 2.7.1.156
   Adenosyl cobinamide + ATP -> Adenosyl cobinamide phosphate + ADP + H+  (cytosol)
   Genes: SEE13_RS46410 or (SEE13_RS44390 or WP_000951810.1)

3. Adenosyl cobinamide phosphate guanyltransferase, EC 2.7.1.156
   Adenosyl cobinamide phosphate + GTP + H+ -> Adenosine-GDP-cobinamide + Diphosphate  (cytosol)
   Genes: 696866.4.4718_35.peg

4. Adenosylcobalamin 5-phosphate synthase, EC 3.1.3.73
   Adenosine-GDP-cobinamide + N1-(alpha-D-ribosyl)-5,6-dimethylbenzimidazole -> Adenosylcobalamin + GMP + H+  (cytosol)
   Genes: 696866.4.4717_37.peg

5. Adenosyl cobinamide kinase (GTP), EC 2.7.1.156
   Adenosyl cobinamide + GTP -> Adenosyl cobinamide phosphate + GDP + H+  (cytosol)
   Genes: SEE13_RS46410 or (WP_000951810.1 or SEE13_RS44390)

6. NADH cobIIalamin oxidoreductase, EC 1.16.1.4
   2 Cob(I)alamin + H+ + NAD+ <-> 2 Cob(II)alamin + NADH  (cytosol)
   Genes: SEE13_RS46585

7. precorrin-3B C17-methyltransferase, EC 2.1.1.131
   S-Adenosyl-L-methionine + cobalt-precorrin 3 -> S-Adenosyl-L-homocysteine + cobalt-precorrin 4  (cytosol)
   Genes: 696866.4.4727_9.peg or 696866.4.4728_9.peg

8. S adenosyl L methionine precorrin 1 C methyltransferase
   S-Adenosyl-L-methionine + Precorrin 1 <-> S-Adenosyl-L-homocysteine + dihydrosirohydrochlorin  (cytosol)
   Genes: SEE13_RS31790

9. S adenosyl L methionine uroporphyrinogen III C methyltransferase
   S-Adenosyl-L-methionine + Uroporphyrinogen III <-> S-Adenosyl-L-homocysteine + H+ + Precorrin 1  (cytosol)
   Genes: SEE13_RS31790

10. precorrin-2 C20-methyltransferase, EC 2.1.1.130
   S-Adenosyl-L-methionine + dihydrosirohydrochlorin -> S-Adenosyl-L-homocysteine + H+ + Precorrin 3 A  (cytosol)
   Genes: 696866.4.4724.peg

11. sirohydrochlorin dehydrogenase (NAD), EC 1.3.1.76, 2.1.1.107
   dihydrosirohydrochlorin + NAD+ -> H+ + NADH + sirohydrochlorin  (cytosol)
   Genes: 696866.4.1571_1_2.peg or 696866.4.1571_1_2.peg

12. sirohydrochlorin cobaltochelatase, irreversible, EC 4.99.1.3
   Co2+ + sirohydrochlorin -> cobalt-precorrin 2 + H+  (cytosol)
   Genes: 696866.4.4725_3.peg

13. sirohydrochlorin ferrochelatase, EC 2.1.1.107, 1.3.1.76, 4.99.1.4
   Fe2+ + sirohydrochlorin -> 3 H+ + Siroheme  (cytosol)
   Genes: SEE13_RS31790 or SEE13_RS46445

14. precorrin-4 C11-methyltransferase, EC 2.1.1.133
   S-Adenosyl-L-methionine + cobalt-precorrin 4 -> S-Adenosyl-L-homocysteine + cobalt-precorrin 5 + H+  (cytosol)

15. precorrin-5 C1-methyltransferase, EC 2.1.1.-
   S-Adenosyl-L-methionine + cobalt-precorrin 5 + H2O -> Acetaldehyde + S-Adenosyl-L-homocysteine + cobalt-precorrin 6 + H+  (cytosol)

16. precorrin-6A reductase, EC 1.3.1.54
   cobalt-precorrin 6 + H+ + NADPH -> cobalt-dihydro-precorrin 6 + NADP+  (cytosol)
   Genes: 696866.4.4726_15.peg

17. precorrin-6Y C5,15-methyltransferase (decarboxylating), EC 2.1.1.132
   2 S-Adenosyl-L-methionine + cobalt-dihydro-precorrin 6 -> 2 S-Adenosyl-L-homocysteine + CO2 + cobalt-precorrin 8 + H+  (cytosol)
   Genes: 696866.4.4731_21.peg

18. precorrin-8X methylmutase, EC 5.4.1.2
   cobalt-precorrin 8 <-> Cobyrinate  (cytosol)
   Genes: 696866.4.4733_24.peg

19. Cob(II)yrinate a,c-diamide synthase (glutamine-hydrolysing), EC 6.3.1.-
   2 ATP + Cobyrinate + 2 L-glutamine + H2O -> 2 ADP + Cob(II)yrinate a,c diamide + 2 L-glutamate + H+ + Diphosphate  (cytosol)
   Genes: 696866.4.4735_27.peg

20. cob(II)yrinic acid a,c-diamide reductase, EC 1.16.8.1
   2 Cob(II)yrinate a,c diamide + NADH -> 2 Cob(I)yrinate a,c diamide + H+ + NAD+  (cytosol)

21. cob(I)yrinic acid a,c-diamide adenosyltransferase, EC 2.5.1.17
   ATP + Cob(I)yrinate a,c diamide + H+ -> Adenosyl cobyrinate diamide + triphosphate(5-)  (cytosol)
   Genes: 696866.4.2428_31.peg or 696866.4.4750_31.peg

22. adenosylcobyric acid synthase (glutamine-hydrolysing), EC 6.3.5.10
   Adenosyl cobyrinate diamide + 4 ATP + 4 L-glutamine + 4 H2O -> adenosyl-cobyric acid + 4 ADP + 4 L-glutamate + 4 H+ + 4 phosphate  (cytosol)
   Genes: 696866.4.4719.peg

23. adenosylcobinamide-phosphate synthase, EC 6.3.1.10
   adenosyl-cobyric acid + 1-Aminopropan-2-ol + ATP -> Adenosyl cobinamide + ADP + H+ + phosphate  (cytosol)
   Genes: 696866.4.4590.peg

24. adenosylcobinamide-phosphate synthase, EC 6.3.1.10
   adenosyl-cobyric acid + D-1-Aminopropan-2-ol O-phosphate + ATP -> Adenosyl cobinamide phosphate + ADP + H+ + phosphate  (cytosol)
   Genes: 696866.4.4734_33.peg

25. Precorrin-5 C1-methyltransferase, step 2
   S-Adenosyl-L-methionine + Cobalt-precorrin-5b -> S-Adenosyl-L-homocysteine + cobalt-precorrin 6  (cytosol)
   Genes: 696866.4.4732_13.peg

26. Oxygen Independent coproporphyrinogen-III oxidase, EC 1.3.99.22
   2 S-Adenosyl-L-methionine + Coproporphyrinogen III -> 2 CO2 + 2 5-Deoxyadenosine + 2 L-methionine + Protoporphyrinogen IX  (cytosol)
   Genes: SEE13_RS27380

27. protoporphyrinogen oxidase (anaerobic), EC 1.3.3.4
   3 Fumarate + Protoporphyrinogen IX -> Protoporphyrin + 3 Succinate  (cytosol)
   Genes: SEE13_RS30445

28. L threonine kinase, EC 2.7.1.177
   ATP + L-threonine -> ADP + H+ + L-Threonine O-3-phosphate  (cytosol)

29. threonine-phosphate decarboxylase, EC 4.1.1.81
   H+ + L-Threonine O-3-phosphate -> D-1-Aminopropan-2-ol O-phosphate + CO2  (cytosol)
   Genes: 696866.4.58.peg

30. precorrin-3B C17-methyltransferase, EC 2.1.1.131
   S-Adenosyl-L-methionine + Precorrin 3B -> S-Adenosyl-L-homocysteine + 3 H+ + Precorrin 4  (cytosol)
   Genes: 696866.4.4727_9.peg or 696866.4.4728_9.peg

31. precorrin-4 C11-methyltransferase, EC 2.1.1.133
   S-Adenosyl-L-methionine + Precorrin 4 -> S-Adenosyl-L-homocysteine + H+ + Precorrin 5  (cytosol)
   Genes: 696866.4.4729.peg

32. precorrin-6A reductase, EC 1.3.1.54
   H+ + NADPH + Precorrin 6A -> NADP+ + Precorrin 6B  (cytosol)
   Genes: 696866.4.4726_15.peg

33. precorrin-6Y C5,15-methyltransferase (decarboxylating), EC 2.1.1.132
   2 S-Adenosyl-L-methionine + Precorrin 6B -> 2 S-Adenosyl-L-homocysteine + CO2 + 2 H+ + Precorrin 8  (cytosol)
   Genes: 696866.4.4730_17.peg

34. precorrin-8X methylmutase, EC 5.4.1.2
   H+ + Precorrin 8 -> Hydrogenobyrinate  (cytosol)
   Genes: 696866.4.4733_24.peg

35. Hydrogenobyrinate  <=> Hydrogenobyrinate a,c diamide, EC 6.3.5.9, 6.3.5.11
   2 ATP + 2 L-glutamine + H2O + Hydrogenobyrinate -> 2 ADP + 2 L-glutamate + H+ + Hydrogenobyrinate a,c diamide + Diphosphate  (cytosol)
   Genes: 696866.4.4735_27.peg

36. alpha-ribazole 5-phosphate phosphatase, EC 3.1.3.-
   N1-(5-Phospho-alpha-D-ribosyl)-5,6-dimethylbenzimidazole + H2O -> phosphate + N1-(alpha-D-ribosyl)-5,6-dimethylbenzimidazole  (cytosol)
   Genes: SEE13_RS24705

Genes: 696866.4.4718_35.peg, 696866.4.4590.peg, 696866.4.4734_33.peg, 696866.4.4719.peg, SEE13_RS46410, SEE13_RS44390, WP_000951810.1, 696866.4.4717_37.peg, SEE13_RS35650, SEE13_RS46585, 696866.4.4727_9.peg, 696866.4.4728_9.peg, 696866.4.4732_13.peg, 696866.4.4731_21.peg, 696866.4.4726_15.peg, 696866.4.4733_24.peg, SEE13_RS27380, 696866.4.2428_31.peg, 696866.4.4750_31.peg, 696866.4.4735_27.peg, SEE13_RS31790, 696866.4.4729.peg, 696866.4.4724.peg, 696866.4.4730_17.peg, SEE13_RS30445, SEE13_RS24705, 696866.4.4725_3.peg, 696866.4.1571_1_2.peg, SEE13_RS46445, 696866.4.58.peg